Organism: Mus musculus
Category: Metabolic
Propagated by homology from PW023924

## Summary
A triglyceride (TG, triacylglycerol, TAG, or triacylglyceride) is an ester derived from glycerol and three fatty acids. Triglycerides are the main constituents of body fat in humans and other animals, as well as vegetable fat. They are also present in the blood to enable the bidirectional transference of adipose fat and blood glucose from the liver, and are a major component of human skin oils. (Wikipedia) De novo biosynthesis of triglycerides is also known as the phosphatidic acid pathway, and it is mainly associated with the liver and adipose tissue. All membrane-localized enzymes are coloured dark green in the image. First, dihydroxyacetone phosphate (or glycerone phosphate) from glycolysis is used by the cytosolic enzyme glycerol-3-phosphate dehydrogenase [NAD(+)] to synthesize sn-glycerol 3-phosphate. Second, the mitochondrial outer membrane enzyme glycerol-3-phosphate acyltransferase esterifies an acyl-group to the sn-1 position of sn-glycerol 3-phosphate to form 1-acyl-sn-glycerol 3-phosphate (lysophosphatidic acid or LPA). The next three steps are localized to the endoplasmic reticulum membrane. The enzyme 1-acyl-sn-glycerol-3-phosphate acyltransferase converts LPA into phosphatidic acid (1,2-diacyl-sn-glycerol 3-phosphate) by esterifying an acyl-group to the sn-2 position of the glycerol backbone. Next, magnesium-dependent phosphatidate phosphatase catalyzes the conversion of phosphatidic acid into diacylglycerol. Last, the enzyme diacylglycerol O-acyltransferase synthesizes triacylglycerol from diacylglycerol and a fatty acyl-CoA.

## Reactions among these elements
1. Dihydroxyacetone phosphate + NADH => Glycerol 3-phosphate + NAD; enzyme: Glycerol-3-phosphate dehydrogenase [NAD(+)], cytoplasmic (Gpd1)
2. Meadoyl-CoA + Glycerol 3-phosphate => Coenzyme A + LysoPA(20:3(5Z,8Z,11Z)/0:0); enzyme: Glycerol-3-phosphate acyltransferase (Gpam)
3. LysoPA(20:3(5Z,8Z,11Z)/0:0) + Stearoyl-CoA => Coenzyme A + PA(20:3(5Z,8Z,11Z)/18:0); enzyme: 1-Acyl-sn-glycerol-3-phosphate acyltransferase
4. PA(20:3(5Z,8Z,11Z)/18:0) + Water => DG(20:3(5Z,8Z,11Z)/18:0/0:0) + Phosphate; enzyme: Phosphatidate phosphatase
5. DG(20:3(5Z,8Z,11Z)/18:0/0:0) + Stearidonoyl-CoA => TG(20:3(5Z,8Z,11Z)/18:0/18:4(6Z,9Z,12Z,15Z)) + Coenzyme A; enzyme: Diacylglycerol O-acyltransferase

## Proteins
Glycerol-3-phosphate dehydrogenase [NAD(+)], cytoplasmic (Gpd1, P13707); Glycerol-3-phosphate dehydrogenase [NAD(+)], cytoplasmic (Gpd1, Q5DTS5); Glycerol-3-phosphate acyltransferase; 1-acyl-sn-glycerol-3-phosphate acyltransferase

## Genes in the diagram
Gpam, Agpat1, Lpin1, Dgat1

## Metabolites
Coenzyme A; DG(20:3(5Z,8Z,11Z)/18:0/0:0); Dihydroxyacetone phosphate; Glycerol 3-phosphate; Hydrogen Ion; LysoPA(20:3(5Z,8Z,11Z)/0:0); Meadoyl-CoA; NAD; NADH; PA(20:3(5Z,8Z,11Z)/18:0); Phosphate; Stearidonoyl-CoA; Stearoyl-CoA; TG(20:3(5Z,8Z,11Z)/18:0/18:4(6Z,9Z,12Z,15Z)); Water

Pathway: De Novo Triacylglycerol Biosynthesis TG(20:3(5Z,8Z,11Z)/18:0/18:4(6Z,9Z,12Z,15Z)) (PW138154)